A KEGG organism pathway
Organism: Rhizobium leguminosarum bv. trifolii WSM1689 (Prokaryotes > Bacteria > Alphaproteobacteria > Rhizobium)
Projected from a reference pathway through KEGG orthologs, so not all of it need apply to this organism.

Reaction sequence 1:
(1) D-Glucose 1-phosphate => dTDP-glucose. dTTP + D-Glucose 1-phosphate <=> Diphosphate + dTDP-glucose (R02328, EC 2.7.7.24). Catalysed by glucose-1-phosphate thymidylyltransferase: RLEG3_12075, RLEG3_16735.
(2) dTDP-glucose => dTDP-4-oxo-6-deoxy-D-glucose. dTDP-glucose <=> dTDP-4-oxo-6-deoxy-D-glucose + H2O (R06513, EC 4.2.1.46). Catalysed by dTDP-glucose 4,6-dehydratase: RLEG3_12180, RLEG3_16745.
(3) dTDP-4-oxo-6-deoxy-D-glucose <=> dTDP-4-dehydro-beta-L-rhamnose (R06514, EC 5.1.3.13). Catalysed by dTDP-4-dehydrorhamnose 3,5-epimerase: RLEG3_33695, RLEG3_16750.
(4) dTDP-4-dehydro-beta-L-rhamnose => dTDP-L-rhamnose. dTDP-L-rhamnose + NADP+ <=> dTDP-4-dehydro-beta-L-rhamnose + NADPH + H+ (R02777, EC 1.1.1.133). Catalysed by dTDP-4-dehydrorhamnose reductase: RLEG3_16740.

Further reactions:
  D-Glucose 1-phosphate <=> D-Glucose 6-phosphate (R08639, EC 5.4.2.2). Catalysed by phosphoglucomutase: RLEG3_29320.
  D-Glucose 6-phosphate <=> 1D-myo-Inositol 3-phosphate (R07324, EC 5.5.1.4). Catalysed by myo-inositol-1-phosphate synthase: RLEG3_24270.
  1D-myo-Inositol 3-phosphate => myo-Inositol. 1D-myo-Inositol 3-phosphate + H2O <=> myo-Inositol + Orthophosphate (R01187, EC 3.1.3.25). Catalysed by myo-inositol-1(or 4)-monophosphatase: RLEG3_12800, RLEG3_28825, RLEG3_02555, RLEG3_01005, RLEG3_01165.
  myo-Inositol => 2,4,6/3,5-Pentahydroxycyclohexanone. myo-Inositol + NAD+ <=> 2,4,6/3,5-Pentahydroxycyclohexanone + NADH + H+ (R01183, EC 1.1.1.18). Catalysed by myo-inositol 2-dehydrogenase / D-chiro-inositol 1-dehydrogenase: RLEG3_26465, RLEG3_05000.
  D-Glucose => D-Glucose 6-phosphate. ATP + D-Glucose <=> ADP + D-Glucose 6-phosphate (R00299, EC 2.7.1.2). Catalysed by glucokinase: RLEG3_33385; glucokinase: RLEG3_09260.

Name of this pathway: Streptomycin biosynthesis - Rhizobium leguminosarum bv. trifolii WSM1689
KEGG pathway rlb00521
Class: Metabolism > Biosynthesis of other secondary metabolites

Streptomycin is an aminocyclitol-aminoglycoside antibiotic produced by Streptomyces griseus. Streptomycin consists of aminocyclitol (streptidine), 6-deoxyhexose (streptose), and N-methyl-L-glucosamine moieties, which are formed by independent biosynthetic pathways. All of the moieties are derived from D-glucose. The streptidine moiety is synthesized via myo-inositol, which is then oxidized at C-1 and transaminated to give scyllo-inosamine. After phosphorylation, the compound is transamidinated by arginine. The same procedure is repeated at the C-3 position. The streptose moiety is made from D-glucose via a dTDP-glucose pathway. The exact biosynthetic route for the N-methyl-L-glucosamine moiety is unknown, though the biosynthetic gene cluster have been proposed.

Modules complete in this genome:
  dTDP-L-Rha biosynthesis, Glc-1P => dTDP-L-Rha (M00793)
